Pyrimidine metabolism in [Clostridium] sp. CAG:568 (metagenomic species pangenome msp_1111)
Subsystem of Gut microbiome atlas model msp_1111, a genome-scale metabolic model of [Clostridium] sp. CAG:568 (metagenomic species pangenome msp_1111). It holds 44 reactions.
The model file names no subsystems; reactions are grouped by the subsystem or pathway that their identifiers have in BiGG, VMH, KEGG or MetaCyc, so a group may be only a fragment of its pathway.

1. Cytidine-5'-monophosphate phosphoribo(deoxyribo)hydrolase, EC 3.2.2.10
   H2O + CMP <=> ribose-5-phosphate + Cytosine  (cytosol)

2. Uracil hydro-lyase (adding D-ribose 5-phosphate), EC 4.2.1.70
   Uracil + ribose-5-phosphate => H2O + Pseudouridine 5'-phosphate  (cytosol)

3. Cytidine:orthophosphate alpha-D-ribosyltransferase, EC 2.4.2.2
   Phosphate + H+ + Cytidine <=> Cytosine + Ribose 1-phosphate  (cytosol)

4. Uridine:orthophosphate ribosyltransferase, EC 2.4.2.2, 2.4.2.3
   Phosphate + H+ + Uridine <=> Uracil + Ribose 1-phosphate  (cytosol)

5. UMP:pyrophosphate phosphoribosyltransferase, EC 2.4.2.9
   Uracil + PRPP => PPi + UMP  (cytosol)

6. ATP:nucleoside-phosphate phosphotransferase, EC 2.7.4.4, 2.7.4.14, 2.7.4.22, 2.7.4.-
   ATP + UMP <=> ADP + UDP  (cytosol)

7. Uridine 5'-monophosphate phosphohydrolase, EC 3.1.3.5, 3.1.3.5
   H2O + UMP => Phosphate + H+ + Uridine  (cytosol)

8. ATP:uridine 5'-phosphotransferase, EC 2.7.1.48
   ATP + Uridine => ADP + UMP  (cytosol)

9. Orotidine-5'-phosphate carboxy-lyase, EC 4.1.1.23
   H+ + Orotidylic acid <=> CO2 + UMP  (cytosol)

10. UTP:uridine 5'-phosphotransferase, EC 2.7.1.48
   UTP + Uridine => UDP + UMP  (cytosol)

11. GTP:uridine 5'-phosphotransferase, EC 2.7.1.48
   GTP + Uridine => GDP + UMP  (cytosol)

12. ITP:uridine 5'-phosphotransferase, EC 2.7.1.48
   ITP + Uridine => IDP + UMP  (cytosol)

13. dGTP:uridine 5'-phosphotransferase, EC 2.7.1.48
   dGTP + Uridine => UMP + dGDP  (cytosol)

14. dUTP:uridine 5'-phosphotransferase, EC 2.7.1.48
   Uridine + dUTP => UMP + dUDP  (cytosol)

15. ATP:dTMP phosphotransferase, EC 2.7.4.4, 2.7.4.9
   ATP + dUMP <=> ADP + dUDP  (cytosol)

16. deoxyuridine:orthophosphate 2-deoxy-D-ribosyltransferase, EC 2.4.2.1, 2.4.2.4, 2.4.2.23, 2.4.2.2
   Phosphate + H+ + Deoxyuridine <=> Uracil + deoxyribose-1-phosphate  (cytosol)

17. Thymidine:orthophosphate deoxyribosyltransferase, EC 2.4.2.4
   Phosphate + H+ + Thymidine <=> Thymine + deoxyribose-1-phosphate  (cytosol)

18. Cytidine-5'-monophosphate phosphohydrolase, EC 3.1.3.5, 3.1.3.5
   H2O + CMP => Phosphate + H+ + Cytidine  (cytosol)

19. ATP:cytidine 5'-phosphotransferase, EC 2.7.1.48
   ATP + Cytidine => ADP + CMP  (cytosol)

20. UTP:cytidine 5'-phosphotransferase, EC 2.7.1.48
   UTP + Cytidine => UDP + CMP  (cytosol)

21. GTP:cytidine 5'-phosphotransferase, EC 2.7.1.48
   GTP + Cytidine => GDP + CMP  (cytosol)

22. ITP:cytidine 5'-phosphotransferase, EC 2.7.1.48
   ITP + Cytidine => CMP + IDP  (cytosol)

23. Cytidine aminohydrolase, EC 3.5.4.5
   H2O + H+ + Cytidine => NH3 + Uridine  (cytosol)

24. dGTP:cytidine 5'-phosphotransferase, EC 2.7.1.48
   dGTP + Cytidine => CMP + dGDP  (cytosol)

25. dUTP:cytidine 5'-phosphotransferase, EC 2.7.1.48
   dUTP + Cytidine => CMP + dUDP  (cytosol)

26. ATP:CMP phosphotransferase, EC 2.7.4.14
   ATP + CMP <=> ADP + CDP  (cytosol)

27. Carbon-dioxide:L-glutamine amido-ligase (ADP-forming,, EC 6.3.5.5
   H2O + 2 ATP + L-Glutamine + H2CO3 => 2 ADP + Phosphate + L-Glutamate + H+ + Carbamoylphosphate  (cytosol)

28. P1,P4-Bis(5'-nucleosyl)-tetraphosphate nucleotidohydrolase, EC 3.6.1.17
   H2O + UppppU => UTP + UMP  (cytosol)

29. UTP:ammonia ligase(ADP-forming), EC 6.3.4.2
   ATP + NH3 + UTP <=> ADP + Phosphate + CTP + 2 H+  (cytosol)

30. UTP:ammonia ligase(ADP-forming), EC 6.3.4.2
   H2O + ATP + L-Glutamine + UTP => ADP + Phosphate + L-Glutamate + CTP + 2 H+  (cytosol)

31. Ribonucleotide reductase: UTP, EC 1.17.4.2
   UTP + trdrd => H2O + dUTP + trdox  (cytosol)

32. dUTP nucleotidohydrolase, EC 3.6.1.19, 3.6.1.23
   H2O + dUTP => PPi + dUMP  (cytosol)

33. 5'-nucleotidase (dUMP), EC 3.1.3.5, 3.1.3.5
   H2O + dUMP => Phosphate + H+ + Deoxyuridine  (cytosol)

34. ATP:deoxyuridine 5'-phosphotransferase, EC 2.7.1.21
   ATP + Deoxyuridine => ADP + dUMP  (cytosol)

35. (S)-Dihydroorotate:(acceptor) oxidoreductase, EC 1.3.1.14, 1.3.99.11, 1.3.3.2
   NADH + H+ + Orotate => NAD + S-Dihydroorotate  (cytosol)

36. Orotidine-5'-phosphate:pyrophosphate phosphoribosyltransferase, EC 2.4.2.10
   PRPP + Orotate => PPi + Orotidylic acid  (cytosol)

37. ATP:dTMP phosphotransferase, EC 2.7.4.12, 2.7.4.9
   ATP + dTMP <=> ADP + dTDP  (cytosol)

38. Deoxycytidine aminohydrolase, EC 3.5.4.14, 3.5.4.5
   H2O + H+ + Deoxycytidine => NH3 + Deoxyuridine  (cytosol)

39. ATP:pseudouridine 5'-phosphotransferase, EC 2.7.1.83
   ATP + Pseudouridine => ADP + Pseudouridine 5'-phosphate  (cytosol)

40. 2',3'-Cyclic UMP 3'-nucleotidohydrolase, EC 3.1.4.16
   H2O + 2',3'-Cyclic UMP => 3'-UMP  (cytosol)

41. Uridine 3'-monophosphate phosphohydrolase, EC 3.1.3.6
   H2O + 3'-UMP => Phosphate + H+ + Uridine  (cytosol)

42. 2',3'-Cyclic CMP 3'-nucleotidohydrolase, EC 3.1.4.16
   H2O + 2',3'-Cyclic CMP => 3'-CMP  (cytosol)

43. Cytidine 3'-phosphate phosphohydrolase, EC 3.1.3.6
   H2O + 3'-CMP => Phosphate + H+ + Cytidine  (cytosol)

44. TRDR, EC 1.6.4.5, 1.8.1.9
   NADP + trdrd => NADPH + H+ + trdox  (cytosol)